# Cardiolipin Biosynthesis CL(i-12:0/a-15:0/a-25:0/i-15:0) (SMP0049866, PW050774)

Organism: Homo sapiens
Category: Disease

## Reactions and transport
1. NADH + Dihydroxyacetone phosphate + Hydrogen Ion => NAD + Glycerol 3-phosphate; catalyst: Glycerol-3-phosphate dehydrogenase [NAD(+)], cytoplasmic (GPD1)
2. Isododecanoyl-CoA + Glycerol 3-phosphate => Coenzyme A + LPA(i-12:0/0:0); catalyst: Glycerol-3-phosphate acyltransferase 1, mitochondrial (GPAM)
3. LPA(i-12:0/0:0) + Anteisopentadecanoyl-CoA => Coenzyme A + PA(i-12:0/a-15:0); catalyst: 1-acyl-sn-glycerol-3-phosphate acyltransferase epsilon (AGPAT5)
4. Cytidine triphosphate + PA(i-12:0/a-15:0) => CDP-DG(i-12:0/a-15:0) + Pyrophosphate; catalyst: Phosphatidate cytidylyltransferase 2 (CDS2); EC 2.7.7.41
5. CDP-DG(i-12:0/a-15:0) + Glycerol 3-phosphate => Cytidine monophosphate + PGP(i-12:0/a-15:0); catalyst: CDP-diacylglycerol--glycerol-3-phosphate 3-phosphatidyltransferase, mitochondrial (PGS1); EC 2.7.8.5
6. Water + PGP(i-12:0/a-15:0) => PG(i-12:0/a-15:0) + Phosphate; catalyst: Phosphatidylglycerophosphatase and protein-tyrosine phosphatase 1 (PTPMT1)
7. CDP-DG(a-25:0/i-15:0) + PG(i-12:0/a-15:0) => Cytidine monophosphate + CL(i-12:0/a-15:0/a-25:0/i-15:0); catalyst: Cardiolipin synthase (CRLS1)

## Linked pathways
Glycolysis via Dihydroxyacetone phosphate

## Proteins
Phosphatidate cytidylyltransferase 2 (CDS2, O95674); Cardiolipin synthase (CRLS1, Q9UJA2); CDP-diacylglycerol--glycerol-3-phosphate 3-phosphatidyltransferase, mitochondrial (PGS1, Q32NB8); Glycerol-3-phosphate acyltransferase 1, mitochondrial (GPAM, Q9HCL2); Glycerol-3-phosphate dehydrogenase [NAD(+)], cytoplasmic (GPD1, P21695); Phosphatidylglycerophosphatase and protein-tyrosine phosphatase 1 (PTPMT1, Q8WUK0); 1-acyl-sn-glycerol-3-phosphate acyltransferase epsilon (AGPAT5, Q9NUQ2)

## Metabolites
Anteisopentadecanoyl-CoA; CDP-DG(a-25:0/i-15:0); CDP-DG(i-12:0/a-15:0); CL(i-12:0/a-15:0/a-25:0/i-15:0); Coenzyme A; Cytidine monophosphate; Cytidine triphosphate; Dihydroxyacetone phosphate; Glycerol 3-phosphate; Hydrogen Ion; Isododecanoyl-CoA; LPA(i-12:0/0:0); NAD; NADH; PA(i-12:0/a-15:0); PG(i-12:0/a-15:0); PGP(i-12:0/a-15:0); Phosphate; Pyrophosphate; Water

## Description
Cardiolipin (CL) is an important component of the inner mitochondrial membrane where it constitutes about 20% of the total lipid composition. It is essential for the optimal function of numerous enzymes that are involved in mitochondrial energy metabolism. (Wikipedia) Cardiolipin biosynthesis occurs mainly in the mitochondria, but there also exists an alternative synthesis route for CDP-diacylglycerol that takes place in the endoplasmic reticulum. This second route may supplement this pathway. All membrane-localized enzymes are coloured dark green in the image. First, dihydroxyacetone phosphate (or glycerone phosphate) from glycolysis is used by the cytosolic enzyme glycerol-3-phosphate dehydrogenase [NAD(+)] to synthesize sn-glycerol 3-phosphate. Second, the mitochondrial outer membrane enzyme glycerol-3-phosphate acyltransferase esterifies an acyl-group to the sn-1 position of sn-glycerol 3-phosphate to form 1-acyl-sn-glycerol 3-phosphate (lysophosphatidic acid or LPA). Third, the enzyme 1-acyl-sn-glycerol-3-phosphate acyltransferase converts LPA into phosphatidic acid (PA or 1,2-diacyl-sn-glycerol 3-phosphate) by esterifying an acyl-group to the sn-2 position of the glycerol backbone. PA is then transferred to the inner mitochondrial membrane to continue cardiolipin synthesis. Fourth, magnesium-dependent phosphatidate cytidylyltransferase catalyzes the conversion of PA into CDP-diacylglycerol. Fifth, CDP-diacylglycerol--glycerol-3-phosphate 3-phosphatidyltransferase synthesizes phosphatidylglycerophosphate (PGP). Sixth, phosphatidylglycerophosphatase and protein-tyrosine phosphatase dephosphorylates PGP to form phosphatidylglycerol (PG). Last, cardiolipin synthase catalyzes the synthesis of cardiolipin by transferring a phosphatidyl group from a second CDP-diacylglycerol to PG. It requires a divalent metal cation cofactor. Newly synthesized cardiolipins undergo remodeling, a process carried out by the enzyme tafazzin. A mutated tafazzin gene disrupts this post-synthetic remodeling and causes Barth syndrome (BTHS), an X-linked human disease (PMID: 16973164). BTHS patients seem to lack acyl specificity and consequently, many potential cardiolipin species can exist (PMID: 16226238).

## References
PMID 16678169, PMID 21173190, PMID 22409430, PMID 18238778, PMID 16460752, PMID 24549054, PMID 7772607, PMID 14702039, PMID 17974005